Pathway: Riboflavin metabolism - Priestia megaterium DSM 319
KEGG pathway bmd00740
Organism: Priestia megaterium DSM 319 (Prokaryotes > Bacteria > Bacilli > Priestia)
Projected from a reference pathway through KEGG orthologs, so not all of it need apply to this organism.
Class: Metabolism > Metabolism of cofactors and vitamins

[Riboflavin biosynthesis, plants and bacteria, GTP => riboflavin/FMN/FAD (module M00125, complete in this genome)]
1) GTP => 2,5-Diamino-6-(5-phospho-D-ribosylamino)pyrimidin-4(3H)-one. GTP + 4 H2O <=> Formate + 2,5-Diamino-6-(5-phospho-D-ribosylamino)pyrimidin-4(3H)-one + 2 Orthophosphate (R00425, EC 3.5.4.25). Catalysed by GTP cyclohydrolase II: BMD_1918; 3,4-dihydroxy 2-butanone 4-phosphate synthase / GTP cyclohydrolase II: ribAB (BMD_1278).
2) 2,5-Diamino-6-(5-phospho-D-ribosylamino)pyrimidin-4(3H)-one => 5-Amino-6-(5'-phosphoribosylamino)uracil. 2,5-Diamino-6-(5-phospho-D-ribosylamino)pyrimidin-4(3H)-one + H2O <=> 5-Amino-6-(5'-phosphoribosylamino)uracil + Ammonia (R03459, EC 3.5.4.26). Catalysed by diaminohydroxyphosphoribosylaminopyrimidine deaminase / 5-amino-6-(5-phosphoribosylamino)uracil reductase: ribD (BMD_1919).
3) 5-Amino-6-(5'-phosphoribosylamino)uracil => 5-Amino-6-(5'-phospho-D-ribitylamino)uracil. 5-Amino-6-(5'-phospho-D-ribitylamino)uracil + NADP+ <=> 5-Amino-6-(5'-phosphoribosylamino)uracil + NADPH + H+ (R03458, EC 1.1.1.193). Catalysed by diaminohydroxyphosphoribosylaminopyrimidine deaminase / 5-amino-6-(5-phosphoribosylamino)uracil reductase: ribD.
4) 5-Amino-6-(5'-phospho-D-ribitylamino)uracil => 5-Amino-6-(1-D-ribitylamino)uracil. 5-Amino-6-(5'-phospho-D-ribitylamino)uracil + H2O <=> 5-Amino-6-(1-D-ribitylamino)uracil + Orthophosphate (R07280, EC 3.1.3.104). Catalysed by 5-amino-6-(5-phospho-D-ribitylamino)uracil phosphatase: BMD_0675, BMD_1929.
5) New starting compound: D-Ribulose 5-phosphate => L-3,4-Dihydroxybutan-2-one 4-phosphate. D-Ribulose 5-phosphate <=> L-3,4-Dihydroxybutan-2-one 4-phosphate + Formate (R07281, EC 4.1.99.12). Catalysed by 3,4-dihydroxy 2-butanone 4-phosphate synthase / GTP cyclohydrolase II: ribAB.
6) 5-Amino-6-(1-D-ribitylamino)uracil + L-3,4-Dihydroxybutan-2-one 4-phosphate => 6,7-Dimethyl-8-(D-ribityl)lumazine. 5-Amino-6-(1-D-ribitylamino)uracil + L-3,4-Dihydroxybutan-2-one 4-phosphate <=> 6,7-Dimethyl-8-(D-ribityl)lumazine + 2 H2O + Orthophosphate (R04457, EC 2.5.1.78). Catalysed by 6,7-dimethyl-8-ribityllumazine synthase: ribH (BMD_1279).
7) 6,7-Dimethyl-8-(D-ribityl)lumazine => Riboflavin. 2 6,7-Dimethyl-8-(D-ribityl)lumazine <=> Riboflavin + 5-Amino-6-(1-D-ribitylamino)uracil (R00066, EC 2.5.1.9). Catalysed by riboflavin synthase: ribE (BMD_1277).
8) Riboflavin => FMN. ATP + Riboflavin <=> ADP + FMN (R00549, EC 2.7.1.26). Catalysed by riboflavin kinase: BMD_2025; riboflavin kinase / FMN adenylyltransferase: BMD_3580, ribC (BMD_4134).
9) FMN => FAD. ATP + FMN <=> Diphosphate + FAD (R00161, EC 2.7.7.2). Catalysed by riboflavin kinase / FMN adenylyltransferase: BMD_3580, ribC.

[Further reactions]
FMN => Reduced FMN. Reduced FMN + NAD+ <=> FMN + NADH + H+ (R05705, EC 1.5.1.39). Catalysed by FMN reductase [NAD(P)H]: BMD_3058.
Reduced FMN => Dimethylbenzimidazole. Reduced FMN + Oxygen <=> Dimethylbenzimidazole + D-Erythrose 4-phosphate + H2O (R09083, EC 1.13.11.79). Catalysed by 5,6-dimethylbenzimidazole synthase: bluB (BMD_0969).
Dimethylallyl phosphate + Reduced FMN => Prenylated FMNH2. Dimethylallyl phosphate + Reduced FMN <=> Prenylated FMNH2 + Orthophosphate (R11225, EC 2.5.1.129). Catalysed by flavin prenyltransferase: BMD_2627.
FMN => Reduced FMN. Reduced FMN + NADP+ <=> FMN + NADPH + H+ (R05706, EC 1.5.1.38, 1.5.1.39). Catalysed by FMN reductase: BMD_2018, ssuE (BMD_4700); FMN reductase (NADPH): BMD_2995; FMN reductase [NAD(P)H]: BMD_3058.
FAD => FADH2. FAD + NADPH + H+ <=> FADH2 + NADP+ (R09520, EC 1.5.1.45). Catalysed by FAD reductase [NAD(P)H]: BMD_3579.
FAD => FADH2. FADH2 + NAD+ <=> FAD + NADH + H+ (R09748, EC 1.5.1.45). Catalysed by FAD reductase [NAD(P)H]: BMD_3579.
Dimethylallyl diphosphate => Dimethylallyl phosphate. Dimethylallyl diphosphate + H2O <=> Dimethylallyl phosphate + Orthophosphate (R12896, EC 3.6.1.-). Catalysed by ADP-ribose diphosphatase: BMD_4387.
Prenol => Dimethylallyl phosphate. Prenol + ATP <=> Dimethylallyl phosphate + ADP (R12897, EC 2.7.1.-). Catalysed by hydroxyethylthiazole kinase: thiM (BMD_2115).

[Modules complete in this genome]
Riboflavin biosynthesis, plants and bacteria, GTP => riboflavin/FMN/FAD (M00125)
